A KEGG organism pathway
Organism: Streptococcus ilei I-P16 (Prokaryotes > Bacteria > Bacilli > Streptococcus)
Projected from a reference pathway through KEGG orthologs, so not all of it need apply to this organism.

Reaction sequence 1:
(1) Acetyl-[acyl-carrier protein] + Malonyl-[acyl-carrier protein] => Acetoacetyl-[acp]. Acetyl-[acyl-carrier protein] + Malonyl-[acyl-carrier protein] <=> Acetoacetyl-[acp] + CO2 + Acyl-carrier protein (R04355, EC 2.3.1.179). Catalysed by 3-oxoacyl-[acyl-carrier-protein] synthase II: N597_01305.
(2) Acetoacetyl-[acp] => (3R)-3-Hydroxybutanoyl-[acyl-carrier protein]. (3R)-3-Hydroxybutanoyl-[acyl-carrier protein] + NADP+ <=> Acetoacetyl-[acp] + NADPH + H+ (R04533, EC 1.1.1.100). Catalysed by 3-oxoacyl-[acyl-carrier protein] reductase: N597_01300, fabG (N597_02220).
(3) (3R)-3-Hydroxybutanoyl-[acyl-carrier protein] => But-2-enoyl-[acyl-carrier protein]. (3R)-3-Hydroxybutanoyl-[acyl-carrier protein] <=> But-2-enoyl-[acyl-carrier protein] + H2O (R04428, EC 4.2.1.59). Catalysed by 3-hydroxyacyl-[acyl-carrier-protein] dehydratase: N597_01315.
(4) But-2-enoyl-[acyl-carrier protein] => Butyryl-[acp]. Butyryl-[acp] + NAD+ <=> But-2-enoyl-[acyl-carrier protein] + NADH + H+ (R04429, EC 1.3.1.9). Catalysed by enoyl-[acyl-carrier protein] reductase II: N597_01290.
(5) Butyryl-[acp] + Malonyl-[acyl-carrier protein] => 3-Oxohexanoyl-[acp]. Butyryl-[acp] + Malonyl-[acyl-carrier protein] <=> 3-Oxohexanoyl-[acp] + CO2 + Acyl-carrier protein (R04952, EC 2.3.1.179). Catalysed by 3-oxoacyl-[acyl-carrier-protein] synthase II: N597_01305.
(6) 3-Oxohexanoyl-[acp] => (3R)-3-Hydroxyhexanoyl-[acyl-carrier protein]. (3R)-3-Hydroxyhexanoyl-[acyl-carrier protein] + NADP+ <=> 3-Oxohexanoyl-[acp] + NADPH + H+ (R04953, EC 1.1.1.100). Catalysed by 3-oxoacyl-[acyl-carrier protein] reductase: N597_01300, fabG.
(7) (3R)-3-Hydroxyhexanoyl-[acyl-carrier protein] => trans-Hex-2-enoyl-[acp]. (3R)-3-Hydroxyhexanoyl-[acyl-carrier protein] <=> trans-Hex-2-enoyl-[acp] + H2O (R04954, EC 4.2.1.59). Catalysed by 3-hydroxyacyl-[acyl-carrier-protein] dehydratase: N597_01315.
(8) trans-Hex-2-enoyl-[acp] => Hexanoyl-[acp]. Hexanoyl-[acp] + NAD+ <=> trans-Hex-2-enoyl-[acp] + NADH + H+ (R04955, EC 1.3.1.9). Catalysed by enoyl-[acyl-carrier protein] reductase II: N597_01290.
(9) Hexanoyl-[acp] + Malonyl-[acyl-carrier protein] => 3-Oxooctanoyl-[acp]. Hexanoyl-[acp] + Malonyl-[acyl-carrier protein] <=> 3-Oxooctanoyl-[acp] + CO2 + Acyl-carrier protein (R04957, EC 2.3.1.179). Catalysed by 3-oxoacyl-[acyl-carrier-protein] synthase II: N597_01305.
(10) 3-Oxooctanoyl-[acp] => (3R)-3-Hydroxyoctanoyl-[acyl-carrier protein]. (3R)-3-Hydroxyoctanoyl-[acyl-carrier protein] + NADP+ <=> 3-Oxooctanoyl-[acp] + NADPH + H+ (R04536, EC 1.1.1.100). Catalysed by 3-oxoacyl-[acyl-carrier protein] reductase: N597_01300, fabG.
(11) (3R)-3-Hydroxyoctanoyl-[acyl-carrier protein] => trans-Oct-2-enoyl-[acp]. (3R)-3-Hydroxyoctanoyl-[acyl-carrier protein] <=> trans-Oct-2-enoyl-[acp] + H2O (R04537, EC 4.2.1.59). Catalysed by 3-hydroxyacyl-[acyl-carrier-protein] dehydratase: N597_01315.
(12) trans-Oct-2-enoyl-[acp] => Octanoyl-[acp]. Octanoyl-[acp] + NAD+ <=> trans-Oct-2-enoyl-[acp] + NADH + H+ (R04958, EC 1.3.1.9). Catalysed by enoyl-[acyl-carrier protein] reductase II: N597_01290.
(13) Octanoyl-[acp] + Malonyl-[acyl-carrier protein] => 3-Oxodecanoyl-[acp]. Octanoyl-[acp] + Malonyl-[acyl-carrier protein] <=> 3-Oxodecanoyl-[acp] + CO2 + Acyl-carrier protein (R04960, EC 2.3.1.179). Catalysed by 3-oxoacyl-[acyl-carrier-protein] synthase II: N597_01305.
(14) 3-Oxodecanoyl-[acp] => (3R)-3-Hydroxydecanoyl-[acyl-carrier protein]. (3R)-3-Hydroxydecanoyl-[acyl-carrier protein] + NADP+ <=> 3-Oxodecanoyl-[acp] + NADPH (R04534, EC 1.1.1.100). Catalysed by 3-oxoacyl-[acyl-carrier protein] reductase: N597_01300, fabG.
(15) (3R)-3-Hydroxydecanoyl-[acyl-carrier protein] => trans-Dec-2-enoyl-[acp]. (3R)-3-Hydroxydecanoyl-[acyl-carrier protein] <=> trans-Dec-2-enoyl-[acp] + H2O (R04535, EC 4.2.1.59). Catalysed by 3-hydroxyacyl-[acyl-carrier-protein] dehydratase: N597_01315.
(16) trans-Dec-2-enoyl-[acp] => Decanoyl-[acp]. Decanoyl-[acp] + NAD+ <=> trans-Dec-2-enoyl-[acp] + NADH + H+ (R04961, EC 1.3.1.9). Catalysed by enoyl-[acyl-carrier protein] reductase II: N597_01290.
(17) Decanoyl-[acp] + Malonyl-[acyl-carrier protein] => 3-Oxododecanoyl-[acp]. Decanoyl-[acp] + Malonyl-[acyl-carrier protein] <=> 3-Oxododecanoyl-[acp] + CO2 + Acyl-carrier protein (R04963, EC 2.3.1.179). Catalysed by 3-oxoacyl-[acyl-carrier-protein] synthase II: N597_01305.
(18) 3-Oxododecanoyl-[acp] => (3R)-3-Hydroxydodecanoyl-[acyl-carrier protein]. (3R)-3-Hydroxydodecanoyl-[acyl-carrier protein] + NADP+ <=> 3-Oxododecanoyl-[acp] + NADPH + H+ (R04964, EC 1.1.1.100). Catalysed by 3-oxoacyl-[acyl-carrier protein] reductase: N597_01300, fabG.
(19) (3R)-3-Hydroxydodecanoyl-[acyl-carrier protein] => trans-Dodec-2-enoyl-[acp]. (3R)-3-Hydroxydodecanoyl-[acyl-carrier protein] <=> trans-Dodec-2-enoyl-[acp] + H2O (R04965, EC 4.2.1.59). Catalysed by 3-hydroxyacyl-[acyl-carrier-protein] dehydratase: N597_01315.
(20) trans-Dodec-2-enoyl-[acp] => Dodecanoyl-[acyl-carrier protein]. Dodecanoyl-[acyl-carrier protein] + NAD+ <=> trans-Dodec-2-enoyl-[acp] + NADH + H+ (R04724, EC 1.3.1.9). Catalysed by enoyl-[acyl-carrier protein] reductase II: N597_01290.
(21) Dodecanoyl-[acyl-carrier protein] + Malonyl-[acyl-carrier protein] => 3-Oxotetradecanoyl-[acp]. Dodecanoyl-[acyl-carrier protein] + Malonyl-[acyl-carrier protein] <=> 3-Oxotetradecanoyl-[acp] + CO2 + Acyl-carrier protein (R04726, EC 2.3.1.179). Catalysed by 3-oxoacyl-[acyl-carrier-protein] synthase II: N597_01305.
(22) 3-Oxotetradecanoyl-[acp] => (3R)-3-Hydroxytetradecanoyl-[acyl-carrier protein]. (3R)-3-Hydroxytetradecanoyl-[acyl-carrier protein] + NADP+ <=> 3-Oxotetradecanoyl-[acp] + NADPH + H+ (R04566, EC 1.1.1.100). Catalysed by 3-oxoacyl-[acyl-carrier protein] reductase: N597_01300, fabG.
(23) (3R)-3-Hydroxytetradecanoyl-[acyl-carrier protein] => trans-Tetradec-2-enoyl-[acp]. (3R)-3-Hydroxytetradecanoyl-[acyl-carrier protein] <=> trans-Tetradec-2-enoyl-[acp] + H2O (R04568, EC 4.2.1.59). Catalysed by 3-hydroxyacyl-[acyl-carrier-protein] dehydratase: N597_01315.
(24) trans-Tetradec-2-enoyl-[acp] => Tetradecanoyl-[acp]. Tetradecanoyl-[acp] + NAD+ <=> trans-Tetradec-2-enoyl-[acp] + NADH + H+ (R04966, EC 1.3.1.9). Catalysed by enoyl-[acyl-carrier protein] reductase II: N597_01290.
(25) Tetradecanoyl-[acp] + Malonyl-[acyl-carrier protein] => 3-Oxohexadecanoyl-[acp]. Tetradecanoyl-[acp] + Malonyl-[acyl-carrier protein] <=> 3-Oxohexadecanoyl-[acp] + CO2 + Acyl-carrier protein (R04968, EC 2.3.1.179). Catalysed by 3-oxoacyl-[acyl-carrier-protein] synthase II: N597_01305.
(26) 3-Oxohexadecanoyl-[acp] => (3R)-3-Hydroxypalmitoyl-[acyl-carrier protein]. (3R)-3-Hydroxypalmitoyl-[acyl-carrier protein] + NADP+ <=> 3-Oxohexadecanoyl-[acp] + NADPH + H+ (R04543, EC 1.1.1.100). Catalysed by 3-oxoacyl-[acyl-carrier protein] reductase: N597_01300, fabG.
(27) (3R)-3-Hydroxypalmitoyl-[acyl-carrier protein] => trans-Hexadec-2-enoyl-[acp]. (3R)-3-Hydroxypalmitoyl-[acyl-carrier protein] <=> trans-Hexadec-2-enoyl-[acp] + H2O (R04544, EC 4.2.1.59). Catalysed by 3-hydroxyacyl-[acyl-carrier-protein] dehydratase: N597_01315.
(28) trans-Hexadec-2-enoyl-[acp] => Hexadecanoyl-[acp]. Hexadecanoyl-[acp] + NAD+ <=> trans-Hexadec-2-enoyl-[acp] + NADH + H+ (R04969, EC 1.3.1.9). Catalysed by enoyl-[acyl-carrier protein] reductase II: N597_01290.

Reaction sequence 2 (genes listed for only part of it):
(1) Acetyl-CoA => Malonyl-CoA. ATP + Acetyl-CoA + HCO3- <=> ADP + Orthophosphate + Malonyl-CoA (R00742, EC 6.4.1.2). Catalysed by acetyl-CoA carboxylase, biotin carboxylase subunit: N597_01320; acetyl-CoA carboxylase carboxyl transferase subunit alpha: N597_01330; acetyl-CoA carboxylase carboxyl transferase subunit beta: N597_01325; acetyl-CoA carboxylase biotin carboxyl carrier protein: N597_01310.
(2) Malonyl-CoA => Malonyl-[acyl-carrier protein]. Malonyl-CoA + Acyl-carrier protein <=> CoA + Malonyl-[acyl-carrier protein] (R01626, EC 2.3.1.39). Catalysed by [acyl-carrier-protein] S-malonyltransferase: N597_01295.
(3) From the substrate of step 1: Acetyl-CoA => Acetyl-[acyl-carrier protein]. Reaction R01624. No gene is listed for this step.
(4) Acetyl-[acyl-carrier protein] + Malonyl-[acyl-carrier protein] => Acetoacetyl-[acp]. Reaction R04355 (N597_01305), as in step 1 of reaction sequence 1.
- Alternative to steps 3-4: Acetyl-CoA + Malonyl-[acyl-carrier protein] => Acetoacetyl-[acp]. Acetyl-CoA + Malonyl-[acyl-carrier protein] <=> Acetoacetyl-[acp] + CoA + CO2 (R10707, EC 2.3.1.180). Catalysed by 3-oxoacyl-[acyl-carrier-protein] synthase III: N597_01280.

Further reactions:
- Hexadecanoyl-[acp] => 3-Oxostearoyl-[acp]. Hexadecanoyl-[acp] + Malonyl-[acyl-carrier protein] <=> 3-Oxostearoyl-[acp] + Acyl-carrier protein + CO2 (R07762, EC 2.3.1.179). Catalysed by 3-oxoacyl-[acyl-carrier-protein] synthase II: N597_01305.
- 3-Oxostearoyl-[acp] => (3R)-3-Hydroxyoctadecanoyl-[acyl-carrier protein]. 3-Oxostearoyl-[acp] + NADPH + H+ <=> (3R)-3-Hydroxyoctadecanoyl-[acyl-carrier protein] + NADP+ (R07763, EC 1.1.1.100). Catalysed by 3-oxoacyl-[acyl-carrier protein] reductase: N597_01300, fabG.
- (3R)-3-Hydroxyoctadecanoyl-[acyl-carrier protein] => (2E)-Octadecenoyl-[acp]. (3R)-3-Hydroxyoctadecanoyl-[acyl-carrier protein] <=> (2E)-Octadecenoyl-[acp] + H2O (R07764, EC 2.3.1.-, 4.2.1.-). Catalysed by 3-hydroxyacyl-[acyl-carrier-protein] dehydratase: N597_01315.
- (2E)-Octadecenoyl-[acp] => Octadecanoyl-[acyl-carrier protein]. (2E)-Octadecenoyl-[acp] + NADH + H+ <=> Octadecanoyl-[acyl-carrier protein] + NAD+ (R07765, EC 1.3.1.9). Catalysed by enoyl-[acyl-carrier protein] reductase II: N597_01290.

This pathway is Fatty acid metabolism - Streptococcus ilei I-P16.
KEGG pathway sip01212
Class: Pathway map

Modules complete in this genome:
- Fatty acid biosynthesis, initiation (M00082)
- Fatty acid biosynthesis, elongation (M00083)
